A KEGG organism pathway
Organism: Salmonella enterica subsp. enterica serovar Pullorum (Prokaryotes > Bacteria > Enterobacteria > Salmonella)
The steps and any description are KEGG's general ones. This genome's genes are matched to them by orthology.

Genes
  I137_19650: peptidyl-prolyl cis-trans isomerase [K03767; EC 5.2.1.8]

Name of this pathway: Viral life cycle - HIV-1 - Salmonella enterica subsp. enterica serovar Pullorum
KEGG pathway seep03250
Class: Genetic Information Processing > Information processing in viruses
